Arginine and proline metabolism in Campylobacter jejuni subsp jejuni 1213
Subsystem of AGORA2 Campylobacter jejuni subsp jejuni 1213, a genome-scale metabolic model of Campylobacter jejuni subsp jejuni 1213, version 2.01. It holds 27 reactions and 30 genes.

1. 1-Pyrroline-4-hydroxy-2-carboxylate aminohydrolase (decyclizing) (1P4H2CBXLAH), EC 3.5.4.22
   1-Pyrroline-4-hydroxy-2-carboxylate + Water + proton <-> 2,5-Dioxopentanoate + Ammonium  (cytosol)
   Genes: CJE52_RS08330

2. 5-deoxyadenosine nuclosidase (5DOAN)
   5-Deoxyadenosine + Water -> 5-deoxyribose + Adenine  (cytosol)

3. acetylglutamate kinase (ACGK), EC 2.7.2.8
   N-acetyl-L-glutamate(2-) + ATP -> N-acetyl-L-gamma-glutamyl phosphate(3-) + ADP  (cytosol)
   Genes: 889230.3.1353.peg

4. N-acetylornithine carbamoyltransferase (ACOCT), EC 2.1.3.9
   N(2)-acetyl-L-ornithine + Carbamoyl phosphate -> N-Acetyl-L-citrulline + hydrogenphosphate  (cytosol)
   Genes: WP_002922180.1 or CJE52_RS03595

5. acetylornithine transaminase (ACOTA), EC 2.6.1.11
   N(2)-acetyl-L-ornithine + 2-Oxoglutarate <-> 2-acetamido-5-oxopentanoate + L-glutamate  (cytosol)
   Genes: 889230.3.1354_7.peg

6. glutamate 5-kinase (GLU5K), EC 2.7.2.11
   ATP + L-glutamate -> ADP + L-Glutamate 5-phosphate  (cytosol)
   Genes: 889230.3.1472.peg

7. Glutamate-5-semialdehyde dehydrogenase, reversible (G5SDr), EC 1.2.1.41
   L-Glutamate 5-phosphate + proton + Nicotinamide adenine dinucleotide phosphate - reduced <-> L-Glutamate 5-semialdehyde + Nicotinamide adenine dinucleotide phosphate + hydrogenphosphate  (cytosol)
   Genes: 889230.3.439.peg

8. Adenosylmethionine Decarboxylase (ADMDC), EC 4.1.1.50
   S-Adenosyl-L-methionine + proton -> S-Adenosylmethioninamine + Carbon dioxide  (cytosol)

9. allophanate hydrolase (ALPHNH), EC 3.5.1.54
   Allophanate + Water + 3 proton -> 2 Carbon dioxide + 2 Ammonium  (cytosol)
   Genes: (WP_002921814.1 or WP_002920386.1) or (CJE52_RS05385 and CJE52_RS05380)

10. amidase (AMID), EC 3.5.1.4
   4-Guanidinobutanamide + Water -> 4-Guanidinobutanoate + Ammonium  (cytosol)
   Genes: CJE52_RS01935

11. L-Arginine:glycine amidinotransferase (ARGAMDTR)
   4-Aminobutanoate + L-arginine <-> 4-Guanidinobutanoate + Ornithine  (cytosol)
   Genes: CJE52_RS05860 or WP_002921692.1

12. amidase (AMID2), EC 3.5.1.4
   Water + 2-Phenylacetamide -> Ammonium + phenylacetate  (cytosol)
   Genes: CJE52_RS01935

13. amidase (AMID4), EC 3.5.1.4
   Acetamide + Water -> Acetate + Ammonium  (cytosol)
   Genes: CJE52_RS01935

14. amidase (AMID5), EC 3.5.1.4
   Acrylamide + Water -> acrylate + Ammonium  (cytosol)
   Genes: CJE52_RS01935

15. arginine decarboxylase (ARGDC), EC 4.1.1.19
   L-arginine + proton -> agmatinium(2+) + Carbon dioxide  (cytosol)
   Genes: CJE52_RS05570 or WP_002921758.1

16. Agmantine deiminase (AGMD), EC 3.5.3.12
   agmatinium(2+) + Water -> N-Carbamoylputrescine + Ammonium  (cytosol)
   Genes: CJE52_RS01945

17. Creatinine iminohydrolase (CRTNIH)
   creatinine + Water + proton <-> N-Methylhydantoin + Ammonium  (cytosol)
   Genes: CJE52_RS06400 or WP_002922425.1 or CJE52_RS02360

18. L-Erythro-4-Hydroxyglutamate:2-Oxoglutarate Aminotransferase (EHGLAT), EC 2.6.1.1
   2-Oxoglutarate + erythro-4-hydroxy-L-glutamate(1-) -> 4-hydroxy-2-oxoglutarate(2-) + L-glutamate  (cytosol)
   Genes: CJE52_RS07290 or CJE52_RS05580 or WP_002854656.1 or WP_002921756.1

19. gamma-glutamyl-gamma aminobutyric acid dehydrogenase (GGGABADr), EC 1.2.1.-
   gamma-glutamyl-gamma-butyraldehyde + Water + Nicotinamide adenine dinucleotide phosphate <-> gamma-glutamyl-gamma aminobutyric acid + 2 proton + Nicotinamide adenine dinucleotide phosphate - reduced  (cytosol)
   Genes: CJE52_RS06590 or WP_002921488.1

20. Gamma-glutamyl-gamma aminobutyric acid dehydrogenase, NAD (GGGABARr), EC 1.2.1.-
   gamma-glutamyl-gamma-butyraldehyde + Water + Nicotinamide adenine dinucleotide <-> gamma-glutamyl-gamma aminobutyric acid + 2 proton + Nicotinamide adenine dinucleotide - reduced  (cytosol)
   Genes: CJE52_RS06590 or WP_002921488.1

21. Glutathionylspermidine synthetase (GSPMDS), EC 6.3.1.8
   ATP + Reduced glutathione + Spermidine -> ADP + Glutathionylspermidine + proton + hydrogenphosphate  (cytosol)
   Genes: WP_002922526.1

22. methylthioadenosine nucleosidase (MTAN), EC 3.2.2.16
   5-Methylthioadenosine + Water -> 5-Methylthio-D-ribose + Adenine  (cytosol)

23. L-ProlineNADP+ 5-oxidoreductase (P5CRyr), EC 1.5.1.2
   Nicotinamide adenine dinucleotide phosphate + L-proline <-> 1-Pyrroline-5-carboxylate + 2 proton + Nicotinamide adenine dinucleotide phosphate - reduced  (cytosol)
   Genes: CJE52_RS06865 or WP_002921390.1

24. L-ProlineNAD+ 5-Oxidoreductase (PRO1x), EC 1.5.1.2, 1.5.99.8
   Nicotinamide adenine dinucleotide + L-proline -> 1-Pyrroline-5-carboxylate + 2 proton + Nicotinamide adenine dinucleotide - reduced  (cytosol)
   Genes: WP_002921390.1 or CJE52_RS06865

25. Proline Dehydrogenase (PROD2), EC 1.5.-.-, 1.5.99.8
   Flavin adenine dinucleotide oxidized + L-proline -> 1-Pyrroline-5-carboxylate + Flavin adenine dinucleotide reduced + proton  (cytosol)
   Genes: CJE52_RS07505

26. Proline dehydrogenase (trans-4-Hydroxy-L-proline) (PROD3), EC 1.5.99.8
   trans-4-hydroxy-L-proline + Flavin adenine dinucleotide oxidized <-> L-1-Pyrroline-3-hydroxy-5-carboxylate + Flavin adenine dinucleotide reduced + proton  (cytosol)
   Genes: CJE52_RS07505

27. urease (UREA), EC 3.5.1.5
   Water + 2 proton + Urea -> Carbon dioxide + 2 Ammonium  (cytosol)
   Genes: CJE52_RS01935

Genes: CJE52_RS08330, 889230.3.1353.peg, WP_002922180.1, CJE52_RS03595, 889230.3.1354_7.peg, CJE52_RS01945, WP_002921814.1, WP_002920386.1, CJE52_RS05385, CJE52_RS05380, CJE52_RS01935, CJE52_RS05860, WP_002921692.1, CJE52_RS05570, WP_002921758.1, CJE52_RS06400, WP_002922425.1, CJE52_RS02360, CJE52_RS07290, CJE52_RS05580, WP_002854656.1, WP_002921756.1, 889230.3.439.peg, CJE52_RS06590, WP_002921488.1, 889230.3.1472.peg, WP_002922526.1, CJE52_RS06865, WP_002921390.1, CJE52_RS07505